One subsystem of AGORA2 Escherichia coli O10K5LH4 str ATCC 23506, a genome-scale metabolic model of Escherichia coli O10K5LH4 str ATCC 23506, version 2.01: 46 reactions and 67 genes.

- 1-Pyrroline-4-hydroxy-2-carboxylate + H2O + H+ ⇌ 2,5-Dioxopentanoate + Ammonium in the cytosol. 1-Pyrroline-4-hydroxy-2-carboxylate aminohydrolase (decyclizing) (EC 3.5.4.22), encoded by ECK5_RS22165.
- 5-Deoxyadenosine + H2O → 5-deoxyribose + Adenine in the cytosol. 5-deoxyadenosine nuclosidase, no gene assigned.
- trans-Aconitate + S-Adenosyl-L-methionine → E-3-carboxy-2-pentenedioate 6-methyl ester + S-Adenosyl-L-homocysteine in the cytosol. Trans-aconitate methyltransferase (EC 2.1.1.144), encoded by ECK5_RS09545 or WP_001286597.1.
- S-Adenosyl-L-methionine + [Myeline basic protein] L-arginine ⇌ S-Adenosyl-L-homocysteine + H+ + [Myeline basic protein] N(omega)-methyl-L-arginine in the cytosol. S-Adenosyl-L-methionine:[myelin-basic-protein]-arginine N-omega methyltransferase, encoded by WP_000096011.1.
- N(2)-acetyl-L-ornithine + 2-Oxoglutarate ⇌ 2-acetamido-5-oxopentanoate + L-glutamate in the cytosol. acetylornithine transaminase (EC 2.6.1.11), encoded by 1246623.3.4102_7.peg.
- ATP + L-glutamate → ADP + L-Glutamate 5-phosphate in the cytosol. glutamate 5-kinase (EC 2.7.2.11), encoded by 1246623.3.3318.peg.
- L-Glutamate 5-phosphate + H+ + NADPH ⇌ L-Glutamate 5-semialdehyde + NADP+ + phosphate in the cytosol. Glutamate-5-semialdehyde dehydrogenase, reversible (EC 1.2.1.41), encoded by ECK5_RS07790.
- N(2)-acetyl-L-ornithine + L-glutamate ⇌ N-acetyl-L-glutamate(2-) + Ornithine in the cytosol. ornithine transacetylase (EC 2.3.1.35), encoded by 1246623.3.4103.peg.
- N-acetyl-L-glutamate(2-) + ATP → N-acetyl-L-gamma-glutamyl phosphate(3-) + ADP in the cytosol. acetylglutamate kinase (EC 2.7.2.8), encoded by (ECK5_RS04335 or WP_001295507.1) or (WP_001295507.1 or ECK5_RS04335).
- 4-Aminobutanoate + L-arginine ⇌ 4-Guanidinobutanoate + Ornithine in the cytosol. L-Arginine:glycine amidinotransferase, encoded by ECK5_RS07110 or ECK5_RS13620 or ECK5_RS17220 or ECK5_RS04275.
- 4-Guanidinobutanoate + H2O ⇌ 4-Aminobutanoate + Urea in the cytosol. 4-Guanidinobutanoate amidinohydrolase, encoded by WP_001702172.1 or ECK5_RS22515.
- S-Adenosyl-L-methionine + H+ → S-Adenosylmethioninamine + CO2 in the cytosol. Adenosylmethionine Decarboxylase (EC 4.1.1.50), encoded by ECK5_RS07645.
- Allophanate + H2O + 3 H+ → 2 CO2 + 2 Ammonium in the cytosol. allophanate hydrolase (EC 3.5.1.54), encoded by WP_000912724.1 or (ECK5_RS15555 and ECK5_RS15550).
- 4-Guanidinobutanamide + H2O → 4-Guanidinobutanoate + Ammonium in the cytosol. amidase (EC 3.5.1.4), encoded by ECK5_RS07905.
- H2O + 2-Phenylacetamide → Ammonium + phenylacetate in the cytosol. amidase (EC 3.5.1.4), encoded by ECK5_RS07905.
- Acetamide + H2O → Acetate + Ammonium in the cytosol. amidase (EC 3.5.1.4), encoded by ECK5_RS07905.
- Acrylamide + H2O → acrylate + Ammonium in the cytosol. amidase (EC 3.5.1.4), encoded by ECK5_RS07905.
- L-arginine + H+ → agmatinium(2+) + CO2 in the cytosol. arginine decarboxylase (EC 4.1.1.19), encoded by ECK5_RS04760 or ECK5_RS11785 or (WP_001300904.1 or WP_000978651.1).
- agmatinium(2+) + H2O → Putrescine + Urea in the cytosol. agmatinase (EC 3.5.3.11), encoded by ECK5_RS11780 or WP_000105566.1.
- Putrescine + Spermidine ⇌ trimethylenediaminium + Homospermidine in the cytosol. Spermidine:putrescine 4-aminobutyltransferase, encoded by WP_001295694.1 or ECK5_RS04235.
- 2 Putrescine ⇌ Homospermidine + Ammonium in the cytosol. Putrescine:putrescine 4-aminobutyltransferase (ammonia-forming), encoded by ECK5_RS04235 or WP_001295694.1.
- 2-Oxoglutarate + Putrescine → 4-Aminobutanal + L-glutamate in the cytosol. Putrescine Transaminase (EC 2.6.1.29), encoded by WP_001309772.1 or ECK5_RS19870.
- L-arginine ⇌ D-arginine in the cytosol. Arginine racemase, encoded by ECK5_RS17610 or ECK5_RS16735.
- L-arginine + Succinyl-CoA → CoA + H+ + N2-Succinyl-L-arginine in the cytosol. Arginine succinyltransferase (EC 2.3.1.109), encoded by WP_000989419.1 or ECK5_RS10410.
- 2 H2O + 2 H+ + N2-Succinyl-L-arginine → CO2 + 2 Ammonium + N2-Succinyl-L-ornithine in the cytosol. Succinylarginine dihydrolase (EC 2.6.1.69), encoded by ECK5_RS10420 or WP_000994973.1.
- 2-Oxoglutarate + N2-Succinyl-L-ornithine → L-glutamate + N2-Succinyl-L-glutamate 5-semialdehyde in the cytosol. Succinylornithine transaminase (EC 2.6.1.81), encoded by ECK5_RS10405.
- H2O + NAD+ + N2-Succinyl-L-glutamate 5-semialdehyde → 2 H+ + NADH + N2-Succinyl-L-glutamate in the cytosol. Succinylglutamic semialdehyde dehydrogenase (EC 1.2.1.71), encoded by ECK5_RS10415.
- H2O + N2-Succinyl-L-glutamate → L-glutamate + Succinate in the cytosol. Succinylglutamate desuccinylase (EC 3.5.1.96), encoded by (ECK5_RS10425 or WP_000368506.1) or (ECK5_RS10425 or WP_000368506.1).
- ATP + CO2 + Ammonium → ADP + Carbamoyl phosphate + 2 H+ in the cytosol. Carbamate kinase, encoded by ECK5_RS18540 or WP_000855378.1 or ECK5_RS03775.
- N(2)-acetyl-L-ornithine + Carbamoyl phosphate → N-Acetyl-L-citrulline + phosphate in the cytosol. N-acetylornithine carbamoyltransferase (EC 2.1.3.9), encoded by WP_000087280.1 or ECK5_RS17225 or WP_000098614.1 or ECK5_RS11770.
- creatinine + H2O + H+ ⇌ N-Methylhydantoin + Ammonium in the cytosol. Creatinine iminohydrolase, encoded by ECK5_RS09075 or WP_001176295.1.
- 2-Oxoglutarate + erythro-4-hydroxy-L-glutamate(1-) → 4-hydroxy-2-oxoglutarate(2-) + L-glutamate in the cytosol. L-Erythro-4-Hydroxyglutamate:2-Oxoglutarate Aminotransferase (EC 2.6.1.1), encoded by WP_000462687.1 or ECK5_RS02425.
- 4-hydroxy-2-oxoglutarate(2-) ⇌ glyoxylate + Pyruvate in the cytosol. 2-dehydro-3-deoxy-phosphogluconate aldolase (EC 4.1.2.14), encoded by (ECK5_RS21435 and ECK5_RS21435) or ECK5_RS21435.
- gamma-glutamyl-gamma-butyraldehyde + H2O + NADP+ ⇌ gamma-glutamyl-gamma aminobutyric acid + 2 H+ + NADPH in the cytosol. gamma-glutamyl-gamma aminobutyric acid dehydrogenase (EC 1.2.1.-), encoded by ECK5_RS09195 or (ECK5_RS08385 or WP_000799956.1).
- gamma-glutamyl-gamma-butyraldehyde + H2O + NAD+ ⇌ gamma-glutamyl-gamma aminobutyric acid + 2 H+ + NADH in the cytosol. Gamma-glutamyl-gamma aminobutyric acid dehydrogenase, NAD (EC 1.2.1.-), encoded by ECK5_RS09195 or (ECK5_RS08385 or WP_000799956.1).
- 5-Methylthioadenosine + H2O → 5-Methylthio-D-ribose + Adenine in the cytosol. methylthioadenosine nucleosidase (EC 3.2.2.16), encoded by ECK5_RS18780 and ECK5_RS18780.
- 5-Methylthio-D-ribose + ATP → 5-Methylthio-5-deoxy-D-ribose 1-phosphate + ADP + H+ in the cytosol. 5-methylthioribose kinase (EC 2.7.1.100), encoded by ECK5_RS13995 or WP_001702517.1.
- 5-Methylthio-5-deoxy-D-ribose 1-phosphate ⇌ 5-Methylthio-5-deoxy-D-ribulose 1-phosphate in the cytosol. 5-Methylthioribose-1-Phosphate Isomerase (EC 5.3.1.23), encoded by ECK5_RS13990 or WP_001022014.1.
- NADP+ + L-proline ⇌ 1-Pyrroline-5-carboxylate + 2 H+ + NADPH in the cytosol. L-ProlineNADP+ 5-oxidoreductase (EC 1.5.1.2), encoded by WP_001295331.1 or ECK5_RS22300.
- NAD+ + L-proline → 1-Pyrroline-5-carboxylate + 2 H+ + NADH in the cytosol. L-ProlineNAD+ 5-Oxidoreductase (EC 1.5.1.2, 1.5.99.8), encoded by WP_001295331.1 or ECK5_RS22300.
- FAD + L-proline → 1-Pyrroline-5-carboxylate + FADH2 + H+ in the cytosol. Proline Dehydrogenase (EC 1.5.-.-, 1.5.99.8), encoded by ECK5_RS02005.
- trans-4-hydroxy-L-proline + FAD ⇌ L-1-Pyrroline-3-hydroxy-5-carboxylate + FADH2 + H+ in the cytosol. Proline dehydrogenase (trans-4-Hydroxy-L-proline) (EC 1.5.99.8), encoded by ECK5_RS02005.
- Glutathionylspermidine + H2O → Reduced glutathione + Spermidine in the cytosol. Glutathionylspermidine amidase (EC 3.5.1.78), encoded by ECK5_RS12855.
- ATP + Reduced glutathione + Spermidine → ADP + Glutathionylspermidine + H+ + phosphate in the cytosol. Glutathionylspermidine synthetase (EC 6.3.1.8), encoded by ECK5_RS12855.
- Acetyl-CoA + Spermidine → N(1)-acetylspermidinium(2+) + CoA + H+ in the cytosol. Spermidine acetyltransferase (EC 2.3.1.57), encoded by WP_001138581.1 or ECK5_RS11220.
- Acetyl-CoA + Spermidine → CoA + H+ + N(8)-acetylspermidinium(2+) in the cytosol. Spermidine acetyltransferase (N8) (EC 2.3.1.57, 2.6.1.29), encoded by WP_001138581.1 or ECK5_RS11220.

Subsystem: Arginine and proline metabolism